# Degradation of flavonoids - Bacillus velezensis SQR9
KEGG pathway bamy00946
Organism: Bacillus velezensis SQR9 (Prokaryotes > Bacteria > Bacilli > Bacillus)
The steps and any description are KEGG's general ones. This genome's genes are matched to them by orthology.
Class: Metabolism > Biosynthesis of other secondary metabolites

Reactions
Genistein + ATP + H2O <=> Genistein 7-O-phosphate + AMP + Orthophosphate (R13681, EC 2.7.9.7). Catalysed by phenolic phosphate synthase: yvkC (V529_35010).
Genistein + ATP + H2O <=> Genistein 4'-O-phosphate + AMP + Orthophosphate (R13682, EC 2.7.9.7). Catalysed by phenolic phosphate synthase: yvkC.
